Organism: Shigella flexneri 2002017
Category: Metabolite Pathway / Metabolic
Propagated by homology from SMP0002125

## Description
The degradation of methylglyoxal starts with methylglyoxal being degraded by interacting with glutathione and a glyoxalase resulting in the release of a (R)-S-lactoylglutatione. This compound in turn reacts with a water molecule through a glyoxalase II resulting in the releas of glutathione, a hydrogen ion and an R-lactate. The R-lactate in turn reacts with an ubiquinone through a D-lactate dehydrogenase resulting in the release of an ubiquinol and a pyruvate which can then be incorporated the pyruvate metabolism

Pathway: Methylglyoxal Degradation I (SMP0295713)